Pathway: Novobiocin biosynthesis - Rhodococcus erythropolis BG43
KEGG pathway reb00401
Organism: Rhodococcus erythropolis BG43 (Prokaryotes > Bacteria > Actinomycetota > Rhodococcus)
Derived from the reference map by orthology, which does not show that the pathway is active here.
Class: Metabolism > Biosynthesis of other secondary metabolites

Reactions:
- L-Tyrosine <=> 3-(4-Hydroxyphenyl)pyruvate. L-Tyrosine + 2-Oxoglutarate <=> 3-(4-Hydroxyphenyl)pyruvate + L-Glutamate (R00734, EC 2.6.1.1, 2.6.1.9). Catalysed by aspartate aminotransferase: XU06_01510; histidinol-phosphate aminotransferase: XU06_24740, XU06_17030, XU06_01540, XU06_15980.
- Prephenate => 3-(4-Hydroxyphenyl)pyruvate. Prephenate + NAD+ <=> 3-(4-Hydroxyphenyl)pyruvate + CO2 + NADH + H+ (R01728, EC 1.3.1.12). Catalysed by prephenate dehydrogenase: XU06_01625.

Compounds on the reference map, across all species:
L-Tyrosine; L-Proline; Prephenate; 3-(4-Hydroxyphenyl)pyruvate; Coumermycin A1; Novobiocin; Clorobiocin; 3-Dimethylallyl-4-hydroxyphenylpyruvate; 3-Dimethylallyl-4-hydroxymandelic acid; 3-Dimethylallyl-4-hydroxybenzoate; 3-Dimethylallyl-4-hydroxybenzaldehyde; 3-Dimethylallyl-beta-hydroxy-L-tyrosyl-[pcp]; L-Tyrosyl-[pcp]; beta-Hydroxy-L-tyrosyl-[pcp]; beta-Keto-L-tyrosyl-[pcp]; 2-Hydroxy-beta-keto-L-tyrosyl-[pcp]; 3-Amino-4,7-dihydroxycoumarin; 3-Amino-4,7-dihydroxy-8-chlorocoumarin; L-Prolyl-[pcp]; Chlorobiocic acid; Novclobiocin 105; Novclobiocin 104; Novobiocic acid; Demethyldecarbamoylnovobiocin; Decarbamoylnovobiocin; 3-Methylpyrrole-2,4-dicarboxylic acid; Coumermic acid; Coumermycin D; dTDP-5-dimethyl-L-lyxose; Pyrrole-2-carbonyl-[pcp]; 8-Demethylnovobiocic acid; 5-[[(4,7-Dihydroxy-2-oxo-2H-1-benzopyran-3-yl)amino]carbonyl]-4-methyl-1H-pyrrole-3-carboxylate

Related pathways:
- Arginine and proline metabolism; Phenylalanine, tyrosine and tryptophan biosynthesis; Polyketide sugar unit biosynthesis
